A KEGG organism pathway
Organism: Anopheles maculipalpis (Eukaryotes > Animals > Insects > Diptera)
Projected from a reference pathway through KEGG orthologs, so not all of it need apply to this organism.
Only part of this genome's gene assignments is listed here. (part 3 of 9)

Reaction sequence 24:
3. 5,10-Methenyltetrahydrofolate <=> 10-Formyltetrahydrofolate. 5,10-Methenyltetrahydrofolate + H2O <=> 10-Formyltetrahydrofolate + H+ (R01655, EC 3.5.4.9). Catalysed by methylenetetrahydrofolate dehydrogenase (NADP+) / methenyltetrahydrofolate cyclohydrolase / formyltetrahydrofolate synthetase: pug; methylenetetrahydrofolate dehydrogenase(NAD+) / 5,10-methenyltetrahydrofolate cyclohydrolase: Nmdmc.
4. 10-Formyltetrahydrofolate <=> Tetrahydrofolate. Tetrahydrofolate + Formate + ATP <=> ADP + Orthophosphate + 10-Formyltetrahydrofolate (R00943, EC 6.3.4.3). Catalysed by methylenetetrahydrofolate dehydrogenase (NADP+) / methenyltetrahydrofolate cyclohydrolase / formyltetrahydrofolate synthetase: pug.

Reaction sequence 25:
1. L-Tyrosine <=> 3-(4-Hydroxyphenyl)pyruvate. L-Tyrosine + 2-Oxoglutarate <=> 3-(4-Hydroxyphenyl)pyruvate + L-Glutamate (R00734, EC 2.6.1.1, 2.6.1.5). Catalysed by tyrosine aminotransferase: Tat (126557786); aspartate aminotransferase, cytoplasmic: Got1 (126558194); aspartate aminotransferase, mitochondrial: Got2 (126564720).
2. 3-(4-Hydroxyphenyl)pyruvate <=> Homogentisate. 3-(4-Hydroxyphenyl)pyruvate + Oxygen <=> Homogentisate + CO2 (R02521, EC 1.13.11.27). Catalysed by 4-hydroxyphenylpyruvate dioxygenase: 126562453.
3. Homogentisate <=> 4-Maleylacetoacetate. Homogentisate + Oxygen <=> 4-Maleylacetoacetate (R02519, EC 1.13.11.5). Catalysed by homogentisate 1,2-dioxygenase: hgo (126564707).
4. 4-Maleylacetoacetate <=> 4-Fumarylacetoacetate (R03181, EC 5.2.1.2). Catalysed by maleylacetoacetate isomerase: 126559007.
5. 4-Fumarylacetoacetate <=> Acetoacetate + Fumarate. Acetoacetate + Fumarate <=> 4-Fumarylacetoacetate + H2O (R01364, EC 3.7.1.2). Catalysed by fumarylacetoacetase: Faa (126562355).

Reaction sequence 26:
1. Pantothenate <=> D-4'-Phosphopantothenate. ATP + Pantothenate <=> ADP + D-4'-Phosphopantothenate (R03018, EC 2.7.1.33). Catalysed by type II pantothenate kinase: 126564897, fbl (126568142).
2. D-4'-Phosphopantothenate <=> (R)-4'-Phosphopantothenoyl-L-cysteine. ATP + D-4'-Phosphopantothenate + L-Cysteine <=> AMP + Diphosphate + (R)-4'-Phosphopantothenoyl-L-cysteine (R04230, EC 6.3.2.51). Catalysed by phosphopantothenate---cysteine ligase (ATP): Ppcs (126558582).
3. (R)-4'-Phosphopantothenoyl-L-cysteine <=> Pantetheine 4'-phosphate. (R)-4'-Phosphopantothenoyl-L-cysteine <=> Pantetheine 4'-phosphate + CO2 (R03269, EC 4.1.1.36). Catalysed by phosphopantothenoylcysteine decarboxylase: Ppcdc (126568509).
4. Pantetheine 4'-phosphate <=> Dephospho-CoA. ATP + Pantetheine 4'-phosphate <=> Diphosphate + Dephospho-CoA (R03035, EC 2.7.7.3). Catalysed by phosphopantetheine adenylyltransferase / dephospho-CoA kinase: Ppat-Dpck (126562038).
5. Dephospho-CoA <=> CoA. ATP + Dephospho-CoA <=> ADP + CoA (R00130, EC 2.7.1.24). Catalysed by phosphopantetheine adenylyltransferase / dephospho-CoA kinase: Ppat-Dpck.

Reaction sequence 27:
1. Palmitoyl-CoA <=> 3-Dehydrosphinganine. Palmitoyl-CoA + L-Serine <=> 3-Dehydrosphinganine + CoA + CO2 (R01281, EC 2.3.1.50). Catalysed by serine palmitoyltransferase: Spt-I (126556093), lace (126565969).
2. 3-Dehydrosphinganine <=> Sphinganine. Sphinganine + NADP+ <=> 3-Dehydrosphinganine + NADPH + H+ (R02978, EC 1.1.1.102). Catalysed by 3-dehydrosphinganine reductase: Kdsr (126558549).
3. Sphinganine <=> Dihydroceramide. Acyl-CoA + Sphinganine <=> CoA + Dihydroceramide (R06517, EC 2.3.1.291). Catalysed by sphingoid base N-palmitoyltransferase: 126558265.
4. Dihydroceramide <=> N-Acylsphingosine. Dihydroceramide + 2 Ferrocytochrome b5 + Oxygen + 2 H+ <=> N-Acylsphingosine + 2 Ferricytochrome b5 + 2 H2O (R06519, EC 1.14.19.17). Catalysed by sphingolipid 4-desaturase/C4-monooxygenase: 126568324, ifc (126568367).
5. N-Acylsphingosine <=> Sphingosine. N-Acylsphingosine + H2O <=> Fatty acid + Sphingosine (R01494, EC 3.5.1.23). Catalysed by alkaline ceramidase: bwa (126565235); neutral ceramidase: 126557202, CDase (126568831).

Reaction sequence 28:
1. GTP <=> (8S)-3',8-Cyclo-7,8-dihydroguanosine 5'-triphosphate. GTP + S-Adenosyl-L-methionine + Reduced acceptor <=> (8S)-3',8-Cyclo-7,8-dihydroguanosine 5'-triphosphate + 5'-Deoxyadenosine + L-Methionine + Acceptor (R09394, EC 4.1.99.22). Catalysed by GTP 3',8-cyclase / cyclic pyranopterin monophosphate synthase: Mocs1 (126562342).
2. (8S)-3',8-Cyclo-7,8-dihydroguanosine 5'-triphosphate <=> Precursor Z. (8S)-3',8-Cyclo-7,8-dihydroguanosine 5'-triphosphate + H2O <=> Precursor Z + Diphosphate (R11372, EC 4.6.1.17). Catalysed by GTP 3',8-cyclase / cyclic pyranopterin monophosphate synthase: Mocs1.
3. Precursor Z <=> Molybdopterin. Precursor Z + 2 Thiocarboxy-[sulfur-carrier protein] <=> Molybdopterin + 2 Sulfur-carrier protein (R09395, EC 2.8.1.12). Catalysed by molybdopterin synthase catalytic subunit: Mocs2B (126559308).
4. Molybdopterin <=> Adenylated molybdopterin. ATP + Molybdopterin <=> Diphosphate + Adenylated molybdopterin (R09726, EC 2.7.7.75). Catalysed by gephyrin: cin (126557433).
5. Adenylated molybdopterin <=> Molybdoenzyme molybdenum cofactor. Adenylated molybdopterin + Molybdate <=> Molybdoenzyme molybdenum cofactor + AMP + H2O (R09735, EC 2.10.1.1). Catalysed by gephyrin: cin.

Reaction sequence 29:
1. GMP <=> Guanosine. GMP + H2O <=> Guanosine + Orthophosphate (R01227, EC 3.1.3.5). Catalysed by 5'-nucleotidase: Nt5b, 126561233; 5'-nucleotidase: 126557451.
2. Guanosine <=> Guanine. Guanosine + Orthophosphate <=> Guanine + alpha-D-Ribose 1-phosphate (R02147, EC 2.4.2.1). Catalysed by purine-nucleoside phosphorylase: 126562530, 126565949.
3. Guanine <=> Xanthine. Guanine + H2O <=> Xanthine + Ammonia (R01676, EC 3.5.4.3). Catalysed by guanine deaminase: DhpD (126563630).
4. Xanthine <=> Urate. Reaction R02103 (126561402, 126561411, 126561412, 126561425, ry, 126563860, 126565956, 126565957), as in step 7 of reaction sequence 11. Alternatively: Reaction R02107 (126561402, 126561411, 126561412, 126561425, ry, 126563860, 126565956, 126565957), as in step 7 of reaction sequence 11.

Reaction sequence 30:
1. IMP <=> N6-(1,2-Dicarboxyethyl)-AMP. GTP + IMP + L-Aspartate <=> GDP + Orthophosphate + N6-(1,2-Dicarboxyethyl)-AMP (R01135, EC 6.3.4.4). Catalysed by adenylosuccinate synthase: Adss (126557933).
2. N6-(1,2-Dicarboxyethyl)-AMP <=> AMP. N6-(1,2-Dicarboxyethyl)-AMP <=> Fumarate + AMP (R01083, EC 4.3.2.2). Catalysed by adenylosuccinate lyase: Adsl.
3. AMP => ADP. ATP + AMP <=> 2 ADP (R00127, EC 2.7.4.3). Catalysed by adenylate kinase: Ak2 (126562904), Ak1 (126565291); adenylate kinase: Ak6 (126565489). Alternatively: Nucleoside triphosphate + AMP <=> NDP + ADP (R00333, EC 2.7.4.10). Catalysed by nucleoside-triphosphate--adenylate kinase: Ak3 (126565378).
4. ADP <=> ATP. ATP + NDP <=> ADP + Nucleoside triphosphate (R00331, EC 2.7.4.6). Catalysed by nucleoside-diphosphate kinase: awd, nmdyn-D6, nmdyn-D7.

Reaction sequence 31:
1. 1-Phosphatidyl-D-myo-inositol <=> 1-Phosphatidyl-1D-myo-inositol 4-phosphate. ATP + 1-Phosphatidyl-D-myo-inositol <=> ADP + 1-Phosphatidyl-1D-myo-inositol 4-phosphate (R03361, EC 2.7.1.67). Catalysed by phosphatidylinositol 4-kinase A: Pi4KIIIalpha (126567736); phosphatidylinositol 4-kinase B: fwd (126561321).
2. 1-Phosphatidyl-1D-myo-inositol 4-phosphate <=> 1-Phosphatidyl-D-myo-inositol 4,5-bisphosphate. ATP + 1-Phosphatidyl-1D-myo-inositol 4-phosphate <=> ADP + 1-Phosphatidyl-D-myo-inositol 4,5-bisphosphate (R03469, EC 2.7.1.68). Catalysed by 1-phosphatidylinositol-4-phosphate 5-kinase: PIP5K59B (126563934).
3. 1-Phosphatidyl-D-myo-inositol 4,5-bisphosphate <=> D-myo-Inositol 1,4,5-trisphosphate. 1-Phosphatidyl-D-myo-inositol 4,5-bisphosphate + H2O <=> D-myo-Inositol 1,4,5-trisphosphate + 1,2-Diacyl-sn-glycerol (R03435, EC 3.1.4.11). Catalysed by phosphatidylinositol phospholipase C, gamma-1: sl (126567808); phosphatidylinositol phospholipase C, beta: norpA (126556828), Plc21C (126563840); phosphatidylinositol phospholipase C, epsilon: 126556600.
4. D-myo-Inositol 1,4,5-trisphosphate <=> 1D-myo-Inositol 1,3,4,5-tetrakisphosphate. ATP + D-myo-Inositol 1,4,5-trisphosphate <=> ADP + 1D-myo-Inositol 1,3,4,5-tetrakisphosphate (R03433, EC 2.7.1.127). Catalysed by 1D-myo-inositol-triphosphate 3-kinase: IP3K1 (126564846), 126567011.

Reaction sequence 32:
1. 1D-myo-Inositol 1,3,4,5-tetrakisphosphate <=> 1D-myo-Inositol 1,3,4-trisphosphate. 1D-myo-Inositol 1,3,4,5-tetrakisphosphate + H2O <=> 1D-myo-Inositol 1,3,4-trisphosphate + Orthophosphate (R03430, EC 3.1.3.56). Catalysed by inositol polyphosphate 5-phosphatase INPP5A: 5PtaseI (126568131); inositol polyphosphate 5-phosphatase INPP5J/K: 126568078.
2. 1D-myo-Inositol 1,3,4-trisphosphate <=> D-myo-Inositol 3,4-bisphosphate. 1D-myo-Inositol 1,3,4-trisphosphate + H2O <=> D-myo-Inositol 3,4-bisphosphate + Orthophosphate (R03427, EC 3.1.3.57). Catalysed by inositol polyphosphate 1-phosphatase: Ipp (126558676).
3. D-myo-Inositol 3,4-bisphosphate <=> 1D-myo-Inositol 3-phosphate. D-myo-Inositol 3,4-bisphosphate + H2O <=> 1D-myo-Inositol 3-phosphate + Orthophosphate (R04372, EC 3.1.3.66). Catalysed by inositol polyphosphate-4-phosphatase: 126566766.
4. 1D-myo-Inositol 3-phosphate <=> myo-Inositol. 1D-myo-Inositol 3-phosphate + H2O <=> myo-Inositol + Orthophosphate (R01187, EC 3.1.3.25). Catalysed by myo-inositol-1(or 4)-monophosphatase: 126556258, 126563671.

Reaction sequence 33:
1. [Protein]-L-serine <=> (Xyl)1 (Ser)1. UDP-D-xylose + [Protein]-L-serine <=> UDP + G00154 (R05925, EC 2.4.2.26). Catalysed by protein xylosyltransferase: 126560881, 126561560.
2. (Xyl)1 (Ser)1 <=> (Gal)1 (Xyl)1 (Ser)1. UDP-D-galactose + G00154 <=> UDP + G00155 (R05926, EC 2.4.1.133). Catalysed by xylosylprotein 4-beta-galactosyltransferase: beta4GalT7 (126565064).
3. (Gal)1 (Xyl)1 (Ser)1 <=> (Gal)2 (Xyl)1 (Ser)1. UDP-D-galactose + G00155 <=> UDP + G00156 (R05927, EC 2.4.1.134). Catalysed by galactosylxylosylprotein 3-beta-galactosyltransferase: beta3GalTII (126564811).
4. (Gal)2 (Xyl)1 (Ser)1 <=> (Gal)2 (GlcA)1 (Xyl)1 (Ser)1. UDP-D-glucuronate + G00156 <=> UDP + G00157 (R05928, EC 2.4.1.135). Catalysed by galactosylgalactosylxylosylprotein 3-beta-glucuronosyltransferase 3: GlcAT-I (126558541).

Reaction sequence 34:
1. Glycine + Lipoylprotein <=> [Protein]-S8-aminomethyldihydrolipoyllysine + CO2 (R03425, EC 1.4.4.2). Catalysed by glycine cleavage system P protein (glycine dehydrogenase): 126556924.
2. [Protein]-S8-aminomethyldihydrolipoyllysine + Tetrahydrofolate <=> Dihydrolipoylprotein + 5,10-Methylenetetrahydrofolate + Ammonia (R04125, EC 2.1.2.10). Catalysed by glycine cleavage system T protein (aminomethyltransferase): 126558155.
3. Dihydrolipoylprotein <=> Lipoylprotein. Dihydrolipoylprotein + NAD+ <=> Lipoylprotein + NADH + H+ (R03815, EC 1.8.1.4). Catalysed by dihydrolipoyl dehydrogenase: 126568145.
4. From the substrate of step 2: Glycine + Tetrahydrofolate <=> Ammonia + 5,10-Methylenetetrahydrofolate. Glycine + Tetrahydrofolate + NAD+ <=> 5,10-Methylenetetrahydrofolate + Ammonia + CO2 + NADH + H+ (R01221, EC 1.4.1.27). Catalysed by glycine cleavage system P protein (glycine dehydrogenase): 126556924; dihydrolipoyl dehydrogenase: 126568145; glycine cleavage system T protein (aminomethyltransferase): 126558155; glycine cleavage system H protein: ppl (126563179).

Reaction sequence 35:
1. D-Galactose <=> alpha-D-Galactose (R10619, EC 5.1.3.3). Catalysed by aldose 1-epimerase: 126558042.
2. alpha-D-Galactose <=> alpha-D-Galactose 1-phosphate. ATP + alpha-D-Galactose <=> ADP + alpha-D-Galactose 1-phosphate (R01092, EC 2.7.1.6). Catalysed by galactokinase: 126558185.
3. alpha-D-Galactose 1-phosphate + UDP-glucose <=> UDP-alpha-D-galactose + D-Glucose 1-phosphate. UDP-glucose + alpha-D-Galactose 1-phosphate <=> D-Glucose 1-phosphate + UDP-alpha-D-galactose (R00955, EC 2.7.7.12). Catalysed by UDPglucose--hexose-1-phosphate uridylyltransferase: Galt (126558440).
4. UDP-alpha-D-galactose <=> UDP-glucose. UDP-glucose <=> UDP-alpha-D-galactose (R00291, EC 5.1.3.2). Catalysed by UDP-glucose 4-epimerase: 126564924, Gale (126568319).

Reaction sequence 36 (genes listed for only part of it):
1. Dermatan sulfate <=> (GalNAc)2 (GlcA)1 (LIdoA)1 (S)3. Reaction R07820.
2. (GalNAc)2 (GlcA)1 (LIdoA)1 (S)3 <=> (GalNAc)2 (GlcA)1 (LIdoA)1 (S)2. G13041 + H2O <=> G13042 + Sulfate (R07821, EC 3.1.6.13). Catalysed by iduronate 2-sulfatase: Ids (126562036).
3. (GalNAc)2 (GlcA)1 (LIdoA)1 (S)2 <=> (GalNAc)2 (GlcA)1 (S)2. G13042 + H2O <=> G12336 + L-Iduronic acid (R07822, EC 3.2.1.76). Catalysed by L-iduronidase: 126555995.
4. (GalNAc)2 (GlcA)1 (S)2 <=> (GalNAc)2 (GlcA)1 (S)1. G12336 + H2O <=> G13043 + Sulfate (R07823, EC 3.1.6.12). Catalysed by arylsulfatase B: 126556029, 126559929, 126567597.
5. (GalNAc)2 (GlcA)1 (S)1 <=> DWA-2. G13043 + H2O <=> DWA-2 + N-Acetylgalactosamine (R07824, EC 3.2.1.35). Catalysed by hyaluronoglucosaminidase: 126568298.

Reaction sequence 37:
1. Acetyl-CoA <=> Malonyl-CoA. ATP + Acetyl-CoA + HCO3- <=> ADP + Orthophosphate + Malonyl-CoA (R00742, EC 6.4.1.2). Catalysed by acetyl-CoA carboxylase / biotin carboxylase 1: ACC (126561260).
2. Malonyl-CoA <=> Malonyl-[acyl-carrier protein]. Malonyl-CoA + Acyl-carrier protein <=> CoA + Malonyl-[acyl-carrier protein] (R01626, EC 2.3.1.39, 2.3.1.85). Catalysed by [acyl-carrier-protein] S-malonyltransferase: beg (126562415); fatty acid synthase, animal type: 126556580, FASN1, 126563744, 126563745.
3. From the substrate of step 1: Acetyl-CoA <=> Acetyl-[acyl-carrier protein]. Acetyl-CoA + Acyl-carrier protein <=> CoA + Acetyl-[acyl-carrier protein] (R01624, EC 2.3.1.85). Catalysed by fatty acid synthase, animal type: 126556580, FASN1, 126563744, 126563745.
4. Acetyl-[acyl-carrier protein] + Malonyl-[acyl-carrier protein] <=> Acetoacetyl-[acp]. Reaction R04355 (126556580, FASN1, 126563744, 126563745, 126557957), as in step 1 of reaction sequence 1.

Reaction sequence 38:
1. sn-Glycerol 3-phosphate <=> 1-Acyl-sn-glycerol 3-phosphate. sn-Glycerol 3-phosphate + Acyl-CoA <=> 1-Acyl-sn-glycerol 3-phosphate + CoA (R00851, EC 2.3.1.15). Catalysed by glycerol-3-phosphate O-acyltransferase 1/2: mino (126557030); glycerol-3-phosphate O-acyltransferase 3/4: Gpat4 (126557722).
2. 1-Acyl-sn-glycerol 3-phosphate <=> Phosphatidate. Phosphatidate + CoA <=> 1-Acyl-sn-glycerol 3-phosphate + Acyl-CoA (R02241, EC 2.3.1.51). Catalysed by lysophosphatidate acyltransferase: Agpat1 (126558444), 126560483, 126565185; lysophospholipid acyltransferase 1/2: oys (126561698); lysophosphatidic acid acyltransferase / lysophosphatidylinositol acyltransferase: 126562382.
3. Phosphatidate <=> 1,2-Diacyl-sn-glycerol. Phosphatidate + H2O <=> 1,2-Diacyl-sn-glycerol + Orthophosphate (R02239, EC 3.1.3.4). Catalysed by phospholipid phosphatase: 126562452, 126565087; phosphatidate phosphatase LPIN: Lpin (126561453).
4. 1,2-Diacyl-sn-glycerol <=> Triacylglycerol. Triacylglycerol + CoA <=> 1,2-Diacyl-sn-glycerol + Acyl-CoA (R02251, EC 2.3.1.20). Catalysed by diacylglycerol O-acyltransferase 1: mdy (126564505).

Reaction sequence 39:
1. D-Fructose 6-phosphate <=> D-Glucosamine 6-phosphate. L-Glutamine + D-Fructose 6-phosphate <=> L-Glutamate + D-Glucosamine 6-phosphate (R00768, EC 2.6.1.16). Catalysed by glutamine---fructose-6-phosphate transaminase (isomerizing): 126555985.
2. D-Glucosamine 6-phosphate <=> N-Acetyl-D-glucosamine 6-phosphate. Acetyl-CoA + D-Glucosamine 6-phosphate <=> CoA + N-Acetyl-D-glucosamine 6-phosphate (R02058, EC 2.3.1.4). Catalysed by glucosamine-phosphate N-acetyltransferase: Gnpnat (126560604).
3. N-Acetyl-D-glucosamine 6-phosphate <=> N-Acetyl-alpha-D-glucosamine 1-phosphate (R08193, EC 5.4.2.3). Catalysed by phosphoacetylglucosamine mutase: nst (126561972).
4. N-Acetyl-alpha-D-glucosamine 1-phosphate <=> UDP-N-acetyl-alpha-D-glucosamine. UTP + N-Acetyl-alpha-D-glucosamine 1-phosphate <=> Diphosphate + UDP-N-acetyl-alpha-D-glucosamine (R00416, EC 2.7.7.23). Catalysed by UDP-N-acetylglucosamine/UDP-N-acetylgalactosamine diphosphorylase: mmy (126564606).

Reaction sequence 40:
1. L-Ornithine <=> L-Glutamate 5-semialdehyde. L-Ornithine + 2-Oxoglutarate <=> L-Glutamate 5-semialdehyde + L-Glutamate (R00667, EC 2.6.1.13). Catalysed by ornithine--oxo-acid transaminase: Oat (126562155).
2. L-Glutamate 5-semialdehyde <=> (S)-1-Pyrroline-5-carboxylate. L-Glutamate 5-semialdehyde <=> (S)-1-Pyrroline-5-carboxylate + H2O (R03314). Non-enzymatic.
3. (S)-1-Pyrroline-5-carboxylate <=> L-Proline. L-Proline + NAD+ <=> (S)-1-Pyrroline-5-carboxylate + NADH + H+ (R01248, EC 1.5.1.2). Catalysed by pyrroline-5-carboxylate reductase: P5cr (126558744), P5cr-2 (126562798). Alternatively: L-Proline + NADP+ <=> (S)-1-Pyrroline-5-carboxylate + NADPH + H+ (R01251, EC 1.5.1.2). Catalysed by pyrroline-5-carboxylate reductase: P5cr, P5cr-2.
4. L-Proline <=> (S)-1-Pyrroline-5-carboxylate. L-Proline + Quinone <=> (S)-1-Pyrroline-5-carboxylate + Hydroquinone (R01253, EC 1.5.5.2). Catalysed by proline dehydrogenase: slgA (126557333).

Reaction sequence 41:
1. 3-Phospho-D-glycerate <=> 3-Phosphonooxypyruvate. 3-Phospho-D-glycerate + NAD+ <=> 3-Phosphonooxypyruvate + NADH + H+ (R01513, EC 1.1.1.95). Catalysed by D-3-phosphoglycerate dehydrogenase / 2-oxoglutarate reductase: 126564970.
2. 3-Phosphonooxypyruvate <=> O-Phospho-L-serine. O-Phospho-L-serine + 2-Oxoglutarate <=> 3-Phosphonooxypyruvate + L-Glutamate (R04173, EC 2.6.1.52). Catalysed by phosphoserine aminotransferase: 126558376.
3. O-Phospho-L-serine <=> L-Serine. O-Phospho-L-serine + H2O <=> L-Serine + Orthophosphate (R00582, EC 3.1.3.3). Catalysed by phosphoserine phosphatase: aay (126568378).

Reaction sequence 42:
1. L-Glutamate <=> 4-Aminobutanoate. L-Glutamate <=> 4-Aminobutanoate + CO2 (R00261, EC 4.1.1.15). Catalysed by glutamate decarboxylase: Gad1 (126562070).
2. 4-Aminobutanoate <=> Succinate semialdehyde. 4-Aminobutanoate + 2-Oxoglutarate <=> Succinate semialdehyde + L-Glutamate (R01648, EC 2.6.1.19). Catalysed by 4-aminobutyrate aminotransferase / (S)-3-amino-2-methylpropionate transaminase: Gabat (126562113).
3. Succinate semialdehyde <=> Succinate. Succinate semialdehyde + NAD+ + H2O <=> Succinate + NADH + H+ (R00713, EC 1.2.1.24). Catalysed by succinate-semialdehyde dehydrogenase: Ssadh (126557733).

Reaction sequence 43:
1. Dimethylallyl diphosphate + Isopentenyl diphosphate <=> Geranyl diphosphate. Dimethylallyl diphosphate + Isopentenyl diphosphate <=> Diphosphate + Geranyl diphosphate (R01658, EC 2.5.1.1). Catalysed by farnesyl diphosphate synthase: Fpps (126562288); geranylgeranyl diphosphate synthase, type III: qm (126562624).
2. Geranyl diphosphate + Isopentenyl diphosphate <=> trans,trans-Farnesyl diphosphate. Geranyl diphosphate + Isopentenyl diphosphate <=> Diphosphate + trans,trans-Farnesyl diphosphate (R02003, EC 2.5.1.10). Catalysed by farnesyl diphosphate synthase: Fpps; geranylgeranyl diphosphate synthase, type III: qm.
3. trans,trans-Farnesyl diphosphate + Isopentenyl diphosphate <=> Geranylgeranyl diphosphate. trans,trans-Farnesyl diphosphate + Isopentenyl diphosphate <=> Diphosphate + Geranylgeranyl diphosphate (R02061, EC 2.5.1.29). Catalysed by geranylgeranyl diphosphate synthase, type III: qm.

Reaction sequence 44 (genes listed for only part of it):
1. L-Methionine <=> S-Adenosyl-L-methionine. Orthophosphate + Diphosphate + S-Adenosyl-L-methionine <=> ATP + L-Methionine + H2O (R00177, EC 2.5.1.6). Catalysed by S-adenosylmethionine synthetase: Sam-S (126564793).
2. S-Adenosyl-L-methionine <=> S-Adenosyl-L-homocysteine. Reaction R04858.
3. S-Adenosyl-L-homocysteine <=> L-Homocysteine. S-Adenosyl-L-homocysteine + H2O <=> Adenosine + L-Homocysteine (R00192, EC 3.13.2.1). Catalysed by adenosylhomocysteinase: 126557734, Ahcy (126557956).
4. L-Serine + L-Homocysteine <=> L-Cystathionine. L-Serine + L-Homocysteine <=> L-Cystathionine + H2O (R01290, EC 4.2.1.22). Catalysed by cystathionine beta-synthase: 126557027.

Reaction sequence 45:
1. (Gal)2 (GlcA)1 (Xyl)1 (Ser)1 <=> (Gal)2 (GalNAc)1 (GlcA)1 (Xyl)1 (Ser)1. UDP-N-acetyl-D-galactosamine + G00157 <=> UDP + G00158 (R05929, EC 2.4.1.174). Catalysed by chondroitin sulfate N-acetylgalactosaminyltransferase 1/2: Csgalnact (126561787).
2. (Gal)2 (GalNAc)1 (GlcA)1 (Xyl)1 (Ser)1 <=> (Gal)2 (GalNAc)1 (GlcA)2 (Xyl)1 (Ser)1. UDP-D-glucuronate + G00158 <=> UDP + G00159 (R05931, EC 2.4.1.226). Catalysed by chondroitin polymerizing factor: Chpf (126568494); chondroitin sulfate synthase: Chsy (126568188).
3. (Gal)2 (GalNAc)1 (GlcA)2 (Xyl)1 (Ser)1 <=> (Gal)2 (GalNAc)2 (GlcA)2 (Xyl)1 (Ser)1. UDP-N-acetyl-D-galactosamine + G00159 <=> UDP + G00160 (R05932, EC 2.4.1.175). Catalysed by chondroitin polymerizing factor: Chpf; chondroitin sulfate synthase: Chsy.

Reaction sequence 46:
1. (Gal)2 (GlcA)1 (Xyl)1 (Ser)1 <=> (Gal)2 (GlcA)1 (GlcNAc)1 (Xyl)1 (Ser)1. UDP-N-acetyl-D-glucosamine + G00157 <=> UDP + G00162 (R05930, EC 2.4.1.223). Catalysed by alpha-1,4-N-acetylglucosaminyltransferase EXTL3: botv (126556955).
2. (Gal)2 (GlcA)1 (GlcNAc)1 (Xyl)1 (Ser)1 <=> (Gal)2 (GlcA)2 (GlcNAc)1 (Xyl)1 (Ser)1. UDP-D-glucuronate + G00162 <=> UDP + G00163 (R05935, EC 2.4.1.225). Catalysed by glucuronyl/N-acetylglucosaminyl transferase EXT1: ttv (126557170); glucuronyl/N-acetylglucosaminyl transferase EXT2: sotv (126568738).
3. (Gal)2 (GlcA)2 (GlcNAc)1 (Xyl)1 (Ser)1 <=> (Gal)2 (GlcA)2 (GlcNAc)2 (Xyl)1 (Ser)1. UDP-N-acetyl-D-glucosamine + G00163 <=> UDP + G00164 (R05936, EC 2.4.1.224). Catalysed by alpha-1,4-N-acetylglucosaminyltransferase EXTL3: botv.

Reaction sequence 47:
1. L-Glutamate <=> L-Glutamyl 5-phosphate. ATP + L-Glutamate <=> ADP + L-Glutamyl 5-phosphate (R00239, EC 2.7.2.11). Catalysed by delta-1-pyrroline-5-carboxylate synthetase: P5CS (126557150).
2. L-Glutamyl 5-phosphate <=> L-Glutamate 5-semialdehyde. L-Glutamate 5-semialdehyde + Orthophosphate + NADP+ <=> L-Glutamyl 5-phosphate + NADPH + H+ (R03313, EC 1.2.1.41). Catalysed by delta-1-pyrroline-5-carboxylate synthetase: P5CS.
3. L-Glutamate 5-semialdehyde <=> (S)-1-Pyrroline-5-carboxylate. L-Glutamate 5-semialdehyde <=> (S)-1-Pyrroline-5-carboxylate + H2O (R03314). Non-enzymatic.
4. (S)-1-Pyrroline-5-carboxylate <=> L-Proline. Reaction R01251 (P5cr, P5cr-2), as in step 3 of reaction sequence 40.

Reaction sequence 48:
1. Triacylglycerol <=> 1,2-Diacyl-sn-glycerol. Triacylglycerol + H2O <=> 1,2-Diacyl-sn-glycerol + Fatty acid (R02250, EC 3.1.1.3). Catalysed by pancreatic triacylglycerol lipase: 126556985, 126561969, 126568340.
2. 1,2-Diacyl-sn-glycerol <=> 1-Acylglycerol. 1,2-Diacyl-sn-glycerol + H2O <=> 1-Acylglycerol + Fatty acid (R02687, EC 3.1.1.3). Catalysed by pancreatic triacylglycerol lipase: 126556985, 126561969, 126568340.
3. 1-Acylglycerol <=> Glycerol. 1-Acylglycerol + H2O <=> Glycerol + Fatty acid (R01351, EC 3.1.1.23). Catalysed by abhydrolase domain-containing protein 16A: 126561985.

Reaction sequence 49:
1. alpha-D-Glucose <=> alpha-D-Glucose 6-phosphate. Reaction R01786 (Hex-A), as in step 1 of reaction sequence 7.
2. alpha-D-Glucose 6-phosphate <=> D-Glucose 1-phosphate. D-Glucose 1-phosphate <=> alpha-D-Glucose 6-phosphate (R00959, EC 5.4.2.2). Catalysed by phosphoglucomutase: Pgm1 (126561953).
3. D-Glucose 1-phosphate <=> UDP-glucose. UTP + D-Glucose 1-phosphate <=> Diphosphate + UDP-glucose (R00289, EC 2.7.7.9). Catalysed by UTP--glucose-1-phosphate uridylyltransferase: UGP (126557651).

Reaction sequence 50:
1. Choline <=> Choline phosphate. ATP + Choline <=> ADP + Choline phosphate (R01021, EC 2.7.1.32). Catalysed by choline/ethanolamine kinase: 126564423.
2. Choline phosphate <=> CDP-choline. CTP + Choline phosphate <=> Diphosphate + CDP-choline (R01890, EC 2.7.7.15). Catalysed by choline-phosphate cytidylyltransferase: 126557620.
3. CDP-choline <=> Phosphatidylcholine. CDP-choline + 1,2-Diacyl-sn-glycerol <=> CMP + Phosphatidylcholine (R01321, EC 2.7.8.2). Catalysed by choline/ethanolamine phosphotransferase: bbc (126556104).

Reaction sequence 51:
1. Ethanolamine <=> Ethanolamine phosphate. ATP + Ethanolamine <=> ADP + Ethanolamine phosphate (R01468, EC 2.7.1.82). Catalysed by ethanolamine kinase: eas (126558641); choline/ethanolamine kinase: 126564423.
2. Ethanolamine phosphate <=> CDP-ethanolamine. CTP + Ethanolamine phosphate <=> Diphosphate + CDP-ethanolamine (R02038, EC 2.7.7.14). Catalysed by ethanolamine-phosphate cytidylyltransferase: Pect (126564815).
3. CDP-ethanolamine <=> Phosphatidylethanolamine. CDP-ethanolamine + 1,2-Diacyl-sn-glycerol <=> CMP + Phosphatidylethanolamine (R02057, EC 2.7.8.1). Catalysed by ethanolaminephosphotransferase: 126564740, 126564840; choline/ethanolamine phosphotransferase: bbc.

Reaction sequence 52:
1. Octanoyl-[acp] <=> [Glycine cleavage system H]-N6-octanoyl-L-lysine. Octanoyl-[acp] + Glycine cleavage system H <=> [Glycine cleavage system H]-N6-octanoyl-L-lysine + Acyl-carrier protein (R12428, EC 2.3.1.181). Catalysed by lipoyl(octanoyl) transferase 2: 126560087, 126560098.
2. [Glycine cleavage system H]-N6-octanoyl-L-lysine <=> Dihydrolipoylprotein. [Glycine cleavage system H]-N6-octanoyl-L-lysine + [Fe-S] cluster scaffold protein carrying a [4Fe-4S]2+ cluster + 2 S-Adenosyl-L-methionine + 2 Reduced [2Fe-2S] ferredoxin + 8 H+ <=> Dihydrolipoylprotein + [Fe-S] cluster scaffold protein + 2 Hydrogen sulfide + 4 Fe2+ + 2 L-Methionine + 2 5'-Deoxyadenosine + 2 Oxidized [2Fe-2S] ferredoxin (R12424, EC 2.8.1.8). Catalysed by lipoyl synthase: Las (126567433).
3. Dihydrolipoylprotein <=> Enzyme N6-(dihydrolipoyl)lysine. Dihydrolipoylprotein + Lipoyl-carrier protein E2 <=> Glycine cleavage system H + Enzyme N6-(dihydrolipoyl)lysine (R12432, EC 2.3.1.204). Catalysed by lipoyltransferase 1: Lipt1 (126568245).

Reaction sequence 53 (genes listed for only part of it):
1. C22970 <=> C22971. C22970 + H2O <=> C22971 + Hexadecanoic acid (R13398, EC 3.-.-.-). Catalysed by GPI inositol-deacylase: 126568806.
2. C22971 <=> C22963. C22971 + H2O <=> C22963 + Ethanolamine phosphate (R13399, EC 3.1.-.-). Catalysed by ethanolamine phosphate phosphodiesterase: PGAP5 (126564877).
3. C22963 <=> C22964. C22963 + H2O <=> C22964 + Unsaturated fatty acid (R13394, EC 3.1.1.-). Catalysed by post-GPI attachment to proteins factor 3: PGAP3 (126562577).
4. C22964 <=> C22965. Reaction R13396.

Reaction sequence 54:
1. 2,22,25-Trideoxyecdysone <=> 2,22-Dideoxyecdysone (R08133, EC 1.14.-.-). Catalysed by ecdysteroid 25-hydroxylase: phtm (126567295).
2. 2,22-Dideoxyecdysone <=> 2-Deoxyecdysone. 2,22-Dideoxyecdysone + Oxygen + 2 Reduced adrenal ferredoxin + 2 H+ <=> 2-Deoxyecdysone + 2 Oxidized adrenal ferredoxin + H2O (R08134, EC 1.14.15.44). Catalysed by 3-dehydro-2,22-dideoxyecdysone 22-hydroxylase: dib (126560960).
3. 2-Deoxyecdysone <=> Ecdysone (R08135, EC 1.14.-.-). Catalysed by ecdysteroid 2-hydroxylase: sad (126562204).
4. Ecdysone <=> 20-Hydroxyecdysone. Ecdysone + Reduced acceptor + Oxygen <=> 20-Hydroxyecdysone + Acceptor + H2O (R02374, EC 1.14.99.22). Catalysed by ecdysone 20-monooxygenase: shd (126557584).

Reaction sequence 55:
1. D-Mannose <=> D-Mannose 6-phosphate. ATP + D-Mannose <=> ADP + D-Mannose 6-phosphate (R01326, EC 2.7.1.1). Catalysed by hexokinase: Hex-A.
2. D-Mannose 6-phosphate <=> D-Mannose 1-phosphate (R01818, EC 5.4.2.8). Catalysed by phosphomannomutase: Pmm2 (126559928).
3. D-Mannose 1-phosphate <=> GDP-mannose. GTP + D-Mannose 1-phosphate <=> Diphosphate + GDP-mannose (R00885, EC 2.7.7.13). Catalysed by mannose-1-phosphate guanylyltransferase: Gmppb (126558365), Gmppa (126568225).

Reaction sequence 56:
1. L-Arginine <=> L-Ornithine. L-Arginine + H2O <=> L-Ornithine + Urea (R00551, EC 3.5.3.1). Catalysed by arginase: arg (126564912).
2. L-Ornithine <=> Putrescine. L-Ornithine <=> Putrescine + CO2 (R00670, EC 4.1.1.17). Catalysed by ornithine decarboxylase: 126556111, 126556113, 126556114, 126556122, 126556146, 126556303, 126568212.

Reaction sequence 57 (genes listed for only part of it):
1. Putrescine <=> N-Acetylputrescine. Reaction R01156.
2. N-Acetylputrescine <=> N4-Acetylaminobutanal. N-Acetylputrescine + H2O + Oxygen <=> N4-Acetylaminobutanal + Ammonia + Hydrogen peroxide (R04025, EC 1.4.3.4). Catalysed by monoamine oxidase: shps (126556064).
3. N4-Acetylaminobutanal <=> 4-Acetamidobutanoate. N4-Acetylaminobutanal + NAD+ + H2O <=> 4-Acetamidobutanoate + NADH + H+ (R05050, EC 1.2.1.3). Catalysed by aldehyde dehydrogenase (NAD+): Aldh, 126557866, 126565151; aldehyde dehydrogenase family 7 member A1: Aldh7A1 (126557019).
4. 4-Acetamidobutanoate <=> 4-Aminobutanoate. Reaction R01987.

Reaction sequence 58:
1. L-Glutamate <=> gamma-L-Glutamyl-L-cysteine. ATP + L-Glutamate + L-Cysteine <=> ADP + Orthophosphate + gamma-L-Glutamyl-L-cysteine (R00894, EC 6.3.2.2). Catalysed by glutamate---cysteine ligase catalytic subunit: Gclc (126557348); glutamate---cysteine ligase regulatory subunit: Gclm (126568411).
2. gamma-L-Glutamyl-L-cysteine <=> Glutathione. ATP + gamma-L-Glutamyl-L-cysteine + Glycine <=> ADP + Orthophosphate + Glutathione (R00497, EC 6.3.2.3). Catalysed by glutathione synthase: 126557607.

Reaction sequence 59:
1. Starch <=> D-Glucose 1-phosphate. Starch + Orthophosphate <=> Amylose + D-Glucose 1-phosphate (R02111, EC 2.4.1.1). Catalysed by glycogen phosphorylase: 126564103; glycogen debranching enzyme: 126556689.
2. D-Glucose 1-phosphate <=> D-Glucose 6-phosphate (R08639, EC 5.4.2.2). Catalysed by phosphoglucomutase: Pgm1.

Reaction sequence 60:
1. GDP-mannose <=> GDP-4-dehydro-6-deoxy-D-mannose. GDP-mannose <=> GDP-4-dehydro-6-deoxy-D-mannose + H2O (R00888, EC 4.2.1.47). Catalysed by GDPmannose 4,6-dehydratase: Gmd (126562494).
2. GDP-4-dehydro-6-deoxy-D-mannose <=> GDP-L-fucose. GDP-L-fucose + NADP+ <=> GDP-4-dehydro-6-deoxy-D-mannose + NADPH + H+ (R05692, EC 1.1.1.271). Catalysed by GDP-L-fucose synthase: Gmer (126565046).

Reaction sequence 61 (genes listed for only part of it):
1. L-Lysine <=> N6-(L-1,3-Dicarboxypropyl)-L-lysine. N6-(L-1,3-Dicarboxypropyl)-L-lysine + NADP+ + H2O <=> L-Lysine + 2-Oxoglutarate + NADPH + H+ (R00716, EC 1.5.1.8). Catalysed by alpha-aminoadipic semialdehyde synthase: LKRSDH (126564046).
2. N6-(L-1,3-Dicarboxypropyl)-L-lysine <=> L-2-Aminoadipate 6-semialdehyde. N6-(L-1,3-Dicarboxypropyl)-L-lysine + NAD+ + H2O <=> L-Glutamate + L-2-Aminoadipate 6-semialdehyde + NADH + H+ (R02313, EC 1.5.1.9). Catalysed by alpha-aminoadipic semialdehyde synthase: LKRSDH.
3. L-2-Aminoadipate 6-semialdehyde <=> L-2-Aminoadipate. L-2-Aminoadipate 6-semialdehyde + NAD+ + H2O <=> L-2-Aminoadipate + NADH + H+ (R03102, EC 1.2.1.31). Catalysed by aldehyde dehydrogenase family 7 member A1: Aldh7A1. Alternatively: L-2-Aminoadipate 6-semialdehyde + NADP+ + H2O <=> L-2-Aminoadipate + NADPH + H+ (R03103, EC 1.2.1.31). Catalysed by aldehyde dehydrogenase family 7 member A1: Aldh7A1.
4. L-2-Aminoadipate <=> 2-Oxoadipate. Reaction R01939.

This pathway is Metabolic pathways - Anopheles maculipalpis.
KEGG pathway amap01100
